Pathway: Mismatch repair - Enterobacter sp. DSM 30060
KEGG pathway ens03430
Organism: Enterobacter sp. DSM 30060 (Prokaryotes > Bacteria > Enterobacteria > Enterobacter)
The steps and any description are KEGG's general ones. This genome's genes are matched to them by orthology.
Class: Genetic Information Processing > Replication and repair

Genes
* mutS (HWQ15_03145): DNA mismatch repair protein MutS [K03555]
* mutL (HWQ15_10550): DNA mismatch repair endonuclease MutL [K03572]
* mutH (HWQ15_03530): DNA mismatch repair endonuclease MutH [K03573]
* uvrD (HWQ15_09280): DNA helicase II [K03657; EC 5.6.2.4]
* sbcB (HWQ15_22600): exodeoxyribonuclease I [K01141; EC 3.1.11.1]
* xseA (HWQ15_01975): exodeoxyribonuclease VII large subunit [K03601; EC 3.1.11.6]
* xseB (HWQ15_13375): exodeoxyribonuclease VII small subunit [K03602; EC 3.1.11.6]
* exoX (HWQ15_21750): exodeoxyribonuclease X [K10857; EC 3.1.11.-]
* recJ (HWQ15_03830): single-stranded-DNA-specific exonuclease RecJ [K07462; EC 3.1.-.-]
* ssb1 (HWQ15_09920): single-stranded DNA-binding protein SSB1 [K03111]
* dnaE (HWQ15_12555): DNA polymerase III subunit alpha [K02337; EC 2.7.7.7]
* dnaN (HWQ15_08185): DNA polymerase III subunit beta [K02338; EC 2.7.7.7]
* dnaX (HWQ15_13710): DNA polymerase III subunit gamma/tau [K02343; EC 2.7.7.7]
* holA (HWQ15_14575): DNA polymerase III subunit delta [K02340; EC 2.7.7.7]
* holB (HWQ15_16750): DNA polymerase III subunit delta' [K02341; EC 2.7.7.7]
* dnaQ (HWQ15_12715): DNA polymerase III subunit epsilon [K02342; EC 2.7.7.7]
* HWQ15_21740: DNA polymerase III subunit theta [K02345; EC 2.7.7.7]
* holC (HWQ15_05450): DNA polymerase III subunit chi [K02339; EC 2.7.7.7]
* HWQ15_11585: DNA polymerase III subunit psi [K02344; EC 2.7.7.7]
* ligA (HWQ15_01355): NAD-dependent DNA ligase LigA [K01972; EC 6.5.1.2]
* ligB (HWQ15_08855): NAD-dependent DNA ligase LigB [K01972; EC 6.5.1.2]
* dam (HWQ15_06220): adenine-specific DNA-methyltransferase [K06223; EC 2.1.1.72]
